D-xylose degradation IV in an organism or community that the file does not name
Subsystem of GCA_042849935.1 (dienerlab/2026_strain_course), a genome-scale metabolic model of an organism or community that the file does not name. It holds 3 reactions and 8 genes.

1. Glycolate:NAD+ oxidoreductase (rxn00512_c0), EC 1.1.1.29
   NAD + Glycolate => H+ + Glyoxalate + NADH  (cytosol)
   Genes: BAABZL010000001_1_1126 or BAABZL010000001_1_1527 or BAABZL010000001_1_1628 or BAABZL010000001_1_3472

2. D-Glycerate:NAD+ 2-oxidoreductase (rxn01011_c0), EC 1.1.1.81
   NAD + Glycerate <=> H+ + NADH + Hydroxypyruvate  (cytosol)
   Genes: BAABZL010000001_1_1126 or BAABZL010000001_1_1527

3. D-Xylonate hydro-lyase (rxn01753_c0), EC 4.2.1.82
   D-Xylonate => H2O + 2-Dehydro-3-deoxy-D-xylonate  (cytosol)
   Genes: BAABZL010000001_1_1020 or BAABZL010000001_1_2177 or BAABZL010000001_1_5210 or BAABZL010000001_1_889

Genes: BAABZL010000001_1_1126, BAABZL010000001_1_1527, BAABZL010000001_1_1628, BAABZL010000001_1_3472, BAABZL010000001_1_1020, BAABZL010000001_1_2177, BAABZL010000001_1_5210, BAABZL010000001_1_889